Cardiolipin Biosynthesis CL(i-12:0/a-21:0/i-19:0/i-12:0)[rac] (PW375927)

Organism: Homo sapiens
Category: Metabolic

Summary:
Cardiolipin (CL) is an important component of the inner mitochondrial membrane where it constitutes about 20% of the total lipid composition. It is essential for the optimal function of numerous enzymes that are involved in mitochondrial energy metabolism (Wikipedia). Cardiolipin biosynthesis occurs mainly in the mitochondria, but there also exists an alternative synthesis route for CDP-diacylglycerol that takes place in the endoplasmic reticulum. This second route may supplement this pathway. All membrane-localized enzymes are coloured dark green in the image. First, dihydroxyacetone phosphate (or glycerone phosphate) from glycolysis is used by the cytosolic enzyme glycerol-3-phosphate dehydrogenase [NAD(+)] to synthesize sn-glycerol 3-phosphate. Second, the mitochondrial outer membrane enzyme glycerol-3-phosphate acyltransferase esterifies an acyl-group to the sn-1 position of sn-glycerol 3-phosphate to form 1-acyl-sn-glycerol 3-phosphate (lysophosphatidic acid or LPA). Third, the enzyme 1-acyl-sn-glycerol-3-phosphate acyltransferase converts LPA into phosphatidic acid (PA or 1,2-diacyl-sn-glycerol 3-phosphate) by esterifying an acyl-group to the sn-2 position of the glycerol backbone. PA is then transferred to the inner mitochondrial membrane to continue cardiolipin synthesis. Fourth, magnesium-dependent phosphatidate cytidylyltransferase catalyzes the conversion of PA into CDP-diacylglycerol. Fifth, CDP-diacylglycerol--glycerol-3-phosphate 3-phosphatidyltransferase synthesizes phosphatidylglycerophosphate (PGP). Sixth, phosphatidylglycerophosphatase and protein-tyrosine phosphatase dephosphorylates PGP to form phosphatidylglycerol (PG). Last, cardiolipin synthase catalyzes the synthesis of cardiolipin by transferring a phosphatidyl group from a second CDP-diacylglycerol to PG. It requires a divalent metal cation cofactor.

Reactions among these elements:
1. Dihydroxyacetone phosphate + NADH => Glycerol 3-phosphate + NAD; catalyst: Glycerol-3-phosphate dehydrogenase [NAD(+)], cytoplasmic (GPD1)
2. Isododecanoyl-CoA + Glycerol 3-phosphate => Coenzyme A + LysoPA(i-12:0/0:0); catalyst: Glycerol-3-phosphate acyltransferase (GPAM)
3. LysoPA(i-12:0/0:0) + Anteisoheneicosanoyl-CoA => PA(i-12:0/a-21:0) + Coenzyme A; catalyst: 1-Acyl-sn-glycerol-3-phosphate acyltransferase epsilon (AGPAT5)
4. Cytidine triphosphate + PA(i-12:0/a-21:0) => Pyrophosphate + CDP-DG(i-12:0/a-21:0); catalyst: Phosphatidate cytidylyltransferase 2 (CDS2)
5. CDP-DG(i-12:0/a-21:0) + Glycerol 3-phosphate => PGP(i-12:0/a-21:0) + Cytidine monophosphate; catalyst: CDP-diacylglycerol--glycerol-3-phosphate 3-phosphatidyltransferase, mitochondrial (PGS1)

Proteins:
Glycerol-3-phosphate dehydrogenase [NAD(+)], cytoplasmic (GPD1, P21695); 1-Acyl-sn-glycerol-3-phosphate acyltransferase epsilon (AGPAT5, Q9NUQ2); Phosphatidate cytidylyltransferase 2 (CDS2, O95674); CDP-diacylglycerol--glycerol-3-phosphate 3-phosphatidyltransferase, mitochondrial (PGS1, Q32NB8); Phosphatidylglycerophosphatase and protein-tyrosine phosphatase 1 (PTPMT1, Q8WUK0); Cardiolipin synthase (CRLS1, Q9UJA2); Glycerol-3-phosphate acyltransferase

Genes in the diagram:
GPAM

Metabolites:
Anteisoheneicosanoyl-CoA; CDP-DG(i-12:0/a-21:0); CDP-DG(i-19:0/i-12:0); Coenzyme A; Cytidine monophosphate; Cytidine triphosphate; Dihydroxyacetone phosphate; Glycerol 3-phosphate; Hydrogen Ion; Isododecanoyl-CoA; LysoPA(i-12:0/0:0); NAD; NADH; PA(i-12:0/a-21:0); PG(16:0/16:0); PGP(i-12:0/a-21:0); Phosphate; Pyrophosphate; Water

References:
PMID 16678169, PMID 21173190, PMID 22409430, PMID 18238778